Path2Models BMID000000140328: Porphyrin and chlorophyll metabolism
Organism: Tropheryma whipplei (strain Twist)
11 reactions and 10 genes.
The model assigns no subsystems; reactions are grouped by the KEGG pathway of their KEGG reaction, so a group may be only a fragment of its pathway. Arrows are two-way because the pipeline did not curate directions.

- H2O + heme b + Farnesyl diphosphate <=> diphosphate(3-) + ferroheme o in the intracellular. protoheme IX farnesyltransferase (EC 2.5.1.-), encoded by TWT339. KEGG R07411.
- ferroheme o <=> heme a in the intracellular. R07412, encoded by TWT338. KEGG R07412.
- ATP + L-glutamate + tRNA(Glu) <=> diphosphate(3-) + AMP + L-glutamyl-tRNA(Glu) in the intracellular. L-glutamate:tRNA(Glu) ligase (AMP-forming) (EC 6.1.1.17, 6.1.1.24), encoded by TWT209. KEGG R05578.
- H(+) + NADPH + L-glutamyl-tRNA(Glu) <=> (S)-4-amino-5-oxopentanoic acid zwitterion + NADP(+) + tRNA(Glu) in the intracellular. L-glutamate-semialdehyde: NADP+ oxidoreductase(L-glutamyl-tRNA(Glu)-forming) (EC 1.2.1.70), encoded by TWT736. KEGG R04109.
- 5-aminolevulinate <=> (S)-4-amino-5-oxopentanoic acid zwitterion in the intracellular. (S)-4-Amino-5-oxopentanoate 4,5-aminomutase (EC 5.4.3.8), encoded by TWT729. KEGG R02272.
- 2 H(+) + heme b <=> Fe(2+) + Protoporphyrin in the intracellular. protoheme ferro-lyase (protoporphyrin-forming) (EC 4.99.1.1), encoded by TWT733. KEGG R00310.
- 4 H(+) + uroporphyrinogen III(8-) <=> 4 CO(2) + coproporphyrinogen III(4-) in the intracellular. Uroporphyrinogen-III carboxy-lyase (EC 4.1.1.37), encoded by TWT735. KEGG R03197.
- 4 H(+) + uroporphyrinogen I <=> 4 CO(2) + coproporphyrinogen I in the intracellular. Uroporphyrinogen I carboxy-lyase (EC 4.1.1.37), encoded by TWT735. KEGG R04972.
- H2O + uroporphyrinogen III(8-) <=> preuroporphyrinogen(8-) in the intracellular. Hydroxymethylbilane hydro-lyase(cyclizing) (EC 4.2.1.75), encoded by TWT731. KEGG R03165.
- H2O + 4 porphobilinogen(1-) <=> 4 NH4(+) + preuroporphyrinogen(8-) in the intracellular. porphobilinogen:(4-[2-carboxyethyl]-3-[carboxymethyl]pyrrol-2-yl)methyltransferase (hydrolysing) (EC 2.5.1.61, 4.2.1.24, 4.3.1.8), encoded by TWT732. KEGG R00084.
- H(+) + 2 H2O + porphobilinogen(1-) <=> 2 5-aminolevulinate in the intracellular. 5-aminolevulinate hydro-lyase (adding 5-aminolevulinate and cyclizing; porphobilinogen-forming) (EC 4.2.1.24), encoded by TWT730. KEGG R00036.

Genes: TWT339, TWT733, TWT735, TWT731, TWT732, TWT730, TWT729, TWT736, TWT209, TWT338